One subsystem of bin20_SPAdes_re-assembly_contigs.fa_assembly.RAST.mdl (vicru93/Community-scale-metabolic-modelling-in-AD), a genome-scale metabolic model of an organism or community that the file does not name: 3 reactions.
The model file names no subsystems; reactions are grouped by the subsystem or pathway that their identifiers have in BiGG, VMH, KEGG or MetaCyc, so a group may be only a fragment of its pathway.

- 2 H+ + Carbamate => CO2 + NH3 in the cytosol. carbamate hydro-lyase (EC 4.2.1.104, 3.5.1.110), no gene assigned. Rhea 15650, 15652; KEGG R07316; MetaNetX MNXR96481.
- H2O + CO2 => H2CO3 + H+ in the cytosol. carbonate hydro-lyase (carbon-dioxide-forming) (EC 4.2.1.1), no gene assigned. Rhea 10751; KEGG R10092, R00132; MetaNetX MNXR138493, MNXR100482.
- H2O + Allantoin => Allantoate in the cytosol. Allantoin amidohydrolase (EC 3.5.2.5), no gene assigned. Rhea 30822; KEGG R02424; MetaNetX MNXR95769.

Subsystem: Nitrogen metabolism